BU (cumbof/muODE): pyrimidine deoxyribonucleotides de novo biosynthesis I
Organism: an organism or community that the file does not name
20 reactions and 7 genes.

- H2O + ATP => H+ + ADP + Phosphate in the cytosol. ATP phosphohydrolase (protein-secreting) (EC 7.1.2.2), encoded by CP102263_1_2804 or CP102263_1_3194 or CP102263_1_2379.
- H2O + NAD => 2 H+ + AMP + Nicotinamide ribonucleotide in the cytosol. NAD+ phosphohydrolase (EC 3.6.1.23, 3.6.1.9), encoded by CP102263_1_1988 or CP102263_1_603.
- H2O + FAD => 2 H+ + AMP + FMN in the cytosol. FAD nucleotidohydrolase (EC 3.6.1.23, 3.6.1.9), encoded by CP102263_1_1988 or CP102263_1_603.
- 5-10-Methylenetetrahydrofolate + dUMP + FMNH2 <=> H+ + FMN + Tetrahydrofolate + dTMP in the cytosol. TMDSf (EC 2.1.1.45), encoded by CP102263_1_3720.
- H2O + UDP-glucose => 2 H+ + UMP + Glucose-1-phosphate in the cytosol. UDP-glucose glucophosphohydrolase (EC 3.6.1.23, 3.6.1.9), encoded by CP102263_1_1988 or CP102263_1_603.
- H2O + GTP => 2 H+ + PPi + GMP in the cytosol. GTP diphosphohydrolase (diphosphate-forming) (EC 3.6.1.23, 3.6.1.9), encoded by CP102263_1_1988 or CP102263_1_603.
- H2O + 3-phosphoadenylylsulfate => 2 H+ + Adenosine 3-5-bisphosphate + Sulfate in the cytosol. 3'-phosphoadenylyl-sulfate sulfohydrolase (EC 3.6.1.23, 3.6.1.9), encoded by CP102263_1_1988 or CP102263_1_603.
- H2O + UTP => 2 H+ + PPi + UMP in the cytosol. Uridine triphosphate pyrophosphohydrolase (EC 3.6.1.23, 3.6.1.9), encoded by CP102263_1_1988 or CP102263_1_603.
- H2O + ITP => 2 H+ + PPi + IMP in the cytosol. Inosine 5'-triphosphate pyrophosphohydrolase (EC 3.6.1.23, 3.6.1.9), encoded by CP102263_1_1988 or CP102263_1_603.
- H2O + dGTP => 2 H+ + PPi + dGMP in the cytosol. 2'-Deoxyguanosine 5'-triphosphate diphosphohydrolase (EC 3.6.1.23, 3.6.1.9), encoded by CP102263_1_1988 or CP102263_1_603.
- H+ + ATP + dGMP <=> ADP + dGDP in the cytosol. ATP:(d)GMP phosphotransferase (EC 2.7.4.8), encoded by CP102263_1_3664.
- H2O + dUTP => 2 H+ + PPi + dUMP in the cytosol. dUTP nucleotidohydrolase (EC 3.6.1.23, 3.6.1.9), encoded by CP102263_1_1988 or CP102263_1_603.
- 5-10-Methylenetetrahydrofolate + dUMP => Dihydrofolate + dTMP in the cytosol. 5,10-Methylenetetrahydrofolate:dUMP C-methyltransferase (EC 2.1.1.45), encoded by CP102263_1_3720.
- H2O + XTP => 2 H+ + PPi + XMP in the cytosol. XTP pyrophosphohydrolase (EC 3.6.1.23, 3.6.1.9), encoded by CP102263_1_1988 or CP102263_1_603.
- H2O + Deamido-NAD => 2 H+ + AMP + Nicotinate ribonucleotide in the cytosol. Deamino-NAD+ nucleotidohydrolase (EC 3.6.1.23, 3.6.1.9), encoded by CP102263_1_1988 or CP102263_1_603.
- H2O + Dephospho-CoA => 2 H+ + AMP + Phosphopantetheine in the cytosol. Dephospho-CoA nucleotidohydrolase (EC 3.6.1.23, 3.6.1.9), encoded by CP102263_1_1988 or CP102263_1_603.
- H2O + dITP => 2 H+ + PPi + dIMP in the cytosol. 2'-Deoxyinosine-5'-triphosphate pyrophosphohydrolase (EC 3.6.1.23, 3.6.1.9), encoded by CP102263_1_1988 or CP102263_1_603.
- H2O + Dinucleotide => 2 Mononucleotide in the cytosol. Dinucleotide nucleotidohydrolase (EC 3.6.1.23, 3.6.1.9), encoded by CP102263_1_1988 or CP102263_1_603.
- ATP + Deoxynucleoside phosphate <=> ADP + Deoxynucleoside diphosphate in the cytosol. ATP:deoxynucleoside-phosphate phosphotransferase (EC 2.7.4.25, 2.7.4.14, 2.7.4.13), no gene assigned.
- H2O + 6-Thioinosine-5'-triphosphate => H+ + PPi + 6-Thioinosine 5'-monophosphate in the cytosol. inosine triphosphate pyrophosphatase (EC 3.6.1.23, 3.6.1.9), encoded by CP102263_1_1988 or CP102263_1_603.

Genes: CP102263_1_2804, CP102263_1_3194, CP102263_1_2379, CP102263_1_1988, CP102263_1_603, CP102263_1_3664, CP102263_1_3720